De Novo Triacylglycerol Biosynthesis TG(i-20:0/a-25:0/10:0) (SMP0040330, PW041234)

Organism: Homo sapiens
Category: Metabolic

Description
A triglyceride (TG, triacylglycerol, TAG, or triacylglyceride) is an ester derived from glycerol and three fatty acids. Triglycerides are the main constituents of body fat in humans and other animals, as well as vegetable fat. They are also present in the blood to enable the bidirectional transference of adipose fat and blood glucose from the liver, and are a major component of human skin oils. (Wikipedia) De novo biosynthesis of triglycerides is also known as the phosphatidic acid pathway, and it is mainly associated with the liver and adipose tissue. All membrane-localized enzymes are coloured dark green in the image. First, dihydroxyacetone phosphate (or glycerone phosphate) from glycolysis is used by the cytosolic enzyme glycerol-3-phosphate dehydrogenase [NAD(+)] to synthesize sn-glycerol 3-phosphate. Second, the mitochondrial outer membrane enzyme glycerol-3-phosphate acyltransferase esterifies an acyl-group to the sn-1 position of sn-glycerol 3-phosphate to form 1-acyl-sn-glycerol 3-phosphate (lysophosphatidic acid or LPA). The next three steps are localized to the endoplasmic reticulum membrane. The enzyme 1-acyl-sn-glycerol-3-phosphate acyltransferase converts LPA into phosphatidic acid (1,2-diacyl-sn-glycerol 3-phosphate) by esterifying an acyl-group to the sn-2 position of the glycerol backbone. Next, magnesium-dependent phosphatidate phosphatase catalyzes the conversion of phosphatidic acid into diacylglycerol. Last, the enzyme diacylglycerol O-acyltransferase synthesizes triacylglycerol from diacylglycerol and a fatty acyl-CoA.

Proteins
Glycerol-3-phosphate acyltransferase 1, mitochondrial (GPAM, Q9HCL2); Glycerol-3-phosphate dehydrogenase [NAD(+)], cytoplasmic (GPD1, P21695); 1-acyl-sn-glycerol-3-phosphate acyltransferase alpha (AGPAT1, Q99943); Diacylglycerol O-acyltransferase 1 (DGAT1, O75907); Phosphatidate phosphatase LPIN1 (LPIN1, Q14693)

Metabolites
Anteisopentacosanoyl-CoA; Coenzyme A; DG(i-20:0/a-25:0/0:0); Decanoyl-CoA; Dihydroxyacetone phosphate; Glycerol 3-phosphate; Hydrogen Ion; Isoeicosanoyl-CoA; LPA(i-20:0/0:0); NAD; NADH; PA(i-20:0/a-25:0); Phosphate; TG(i-20:0/a-25:0/10:0); Water

Reactions
1. NADH + Dihydroxyacetone phosphate + Hydrogen Ion => NAD + Glycerol 3-phosphate; catalyst: Glycerol-3-phosphate dehydrogenase [NAD(+)], cytoplasmic (GPD1)
2. Isoeicosanoyl-CoA + Glycerol 3-phosphate => Coenzyme A + LPA(i-20:0/0:0); catalyst: Glycerol-3-phosphate acyltransferase 1, mitochondrial (GPAM)
3. LPA(i-20:0/0:0) + Anteisopentacosanoyl-CoA => Coenzyme A + PA(i-20:0/a-25:0); catalyst: 1-acyl-sn-glycerol-3-phosphate acyltransferase alpha (AGPAT1)
4. Water + PA(i-20:0/a-25:0) => DG(i-20:0/a-25:0/0:0) + Phosphate; catalyst: Phosphatidate phosphatase LPIN1 (LPIN1)
5. DG(i-20:0/a-25:0/0:0) + Decanoyl-CoA => Coenzyme A + TG(i-20:0/a-25:0/10:0); catalyst: Diacylglycerol O-acyltransferase 1 (DGAT1)

Linked pathways
Glycolysis via Dihydroxyacetone phosphate

References
PMID 18238778, PMID 21873652, PMID 16214399, PMID 8944226, PMID 24549054, PMID 7772607, PMID 14702039, PMID 17974005